Pyruvate metabolism in Cutibacterium acnes 266
Subsystem of 909952.3 (emmamglass/PATHGENN), a genome-scale metabolic model of Cutibacterium acnes 266. It holds 10 reactions and 17 genes.
The model file names no subsystems; reactions are grouped by the subsystem or pathway that their identifiers have in BiGG, VMH, KEGG or MetaCyc, so a group may be only a fragment of its pathway.
Identifiers like aeq:AEQU_1523 are KEGG genes, often of other species, which seem to stand in for this genome's matching genes.

1. Glyoxalase Ii, EC 3.1.2.6
   (R)-S-Lactoylglutathione + H2O ⇌ GSH + D-Lactate + H+  (cytosol)
   Genes: aeq:AEQU_1523 or carc:NY10_1788 or paw:PAZ_c12170

2. D-Lactate Dehydrogenase, EC 1.1.1.28
   NAD + D-Lactate ⇌ NADH + Pyruvate + H+  (cytosol)
   Genes: cac:CA_C2691 or xor:XOC_0827

3. 'malic' enzyme, EC 1.1.1.38, 1.1.1.39
   NAD + L-Malate ⇌ NADH + CO2 + Pyruvate  (cytosol)
   Genes: pac:PPA0313 or mmar:MODMU_0218 or paw:PAZ_c09250

4. NTP:pyruvate O2-phosphotransferase, EC 2.7.1.40
   NTP + Pyruvate ⇌ NDP + Phosphoenolpyruvate + H+  (cytosol)
   Genes: paz:TIA2EST2_03810

5. Phosphoenolpyruvate Carboxykinase (Pyrophosphate), EC 4.1.1.38
   PPi + Oxaloacetate ⇌ Phosphoenolpyruvate + Phosphate + CO2  (cytosol)
   Genes: pac:PPA2334

6. Pyruvate:Ubiquinone Oxidoreductase, EC 1.2.5.1
   Ferricytochrome b1 + H2O + Pyruvate ⇌ Ferrocytochrome b1 + CO2 + Acetate + 2 H+  (cytosol)
   Genes: pac:PPA1468

7. ATP:acetate adenylyltransferase, EC 6.2.1.1
   Acetate + ATP → Acetyl adenylate + PPi  (cytosol)
   Genes: paw:PAZ_c09470 or acij:JS278_01937 or msv:Mesil_1587 or pra:PALO_06515

8. Acetyl Adenylate:Coa Acetyltransferase, EC 6.2.1.1
   CoA + Acetyl adenylate ⇌ AMP + Acetyl-CoA + H+  (cytosol)
   Genes: paw:PAZ_c09470 or acij:JS278_01937 or msv:Mesil_1587 or pra:PALO_06515

9. Acetyl-CoA hydrolase, EC 3.1.2.1
   H2O + Acetyl-CoA → CoA + Acetate + H+  (cytosol)
   Genes: rle:pRL90030

10. Ppdk, EC 2.7.9.1
   ATP + Phosphate + Pyruvate → PPi + AMP + Phosphoenolpyruvate + 2 H+  (cytosol)
   Genes: pac:PPA2048

Genes: paw:PAZ_c09470, acij:JS278_01937, msv:Mesil_1587, pra:PALO_06515, aeq:AEQU_1523, carc:NY10_1788, paw:PAZ_c12170, pac:PPA2334, pac:PPA0313, mmar:MODMU_0218, paw:PAZ_c09250, paz:TIA2EST2_03810, pac:PPA1468, cac:CA_C2691, xor:XOC_0827, pac:PPA2048, rle:pRL90030